One subsystem of AGORA2 Prevotella amnii DSM 23384 JCM 14753, a genome-scale metabolic model of Prevotella amnii DSM 23384 JCM 14753, version 2.01: 4 reactions and 3 genes.
Reactions are grouped by the subsystem they have in other AGORA2 strains.

- Dimethylallyl diphosphate + Isopentenyl diphosphate => Geranyl diphosphate + Diphosphate in the cytoplasm. Dimethylallyltranstransferase (EC 2.5.1.1), encoded by F596_RS0108315 and unknown genes. Rhea 22411; KEGG R01658; MetaNetX MNXR97512.
- Geranyl diphosphate + Isopentenyl diphosphate => Farnesyl diphosphate + Diphosphate in the cytoplasm. Geranyltranstransferase (EC 2.5.1.10), encoded by unknown genes and F596_RS0108315 and unknown gene. Rhea 19364; KEGG R02003; MetaNetX MNXR99634.
- Farnesyl diphosphate + Isopentenyl diphosphate => 2-trans,6-trans,10-trans-geranylgeranyl diphosphate(3-) + Diphosphate in the cytoplasm. Farnesyltranstransferase (EC 2.5.1.29), encoded by F596_RS0108315. MetaNetX MNXR55435.
- Farnesyl diphosphate + Isopentenyl diphosphate => Diphosphate + trans,trans,cis-Geranylgeranyl diphosphate in the cytoplasm. Farnesyltranstransferase (Trans, Trans, Cis-Geranylgeranyl Diphosphate-Generating) (EC 2.5.1.-), encoded by F596_RS0110405 or F596_RS0106575. MetaNetX MNXR99666.

Genes: F596_RS0108315, F596_RS0110405, F596_RS0106575

Subsystem: Cholesterol metabolism